Phenylalanine, tyrosine and tryptophan biosynthesis in Vibrio cholerae IEC224
Subsystem of Path2Models BMID000000141423, a genome-scale metabolic model of Vibrio cholerae IEC224. It holds 32 reactions and 20 genes.
The model assigns no subsystems; reactions are grouped by the KEGG pathway of their KEGG reaction, so a group may be only a fragment of its pathway. Arrows are two-way because the pipeline did not curate directions.

- H2O + D-glyceraldehyde 3-phosphate + L-tryptophan zwitterion <-> L-serine + (1S,2R)-1-C-(indol-3-yl)glycerol 3-phosphate(2-) in the intracellular. L-serine hydro-lyase [adding 1-C-(indol-3-yl)glycerol 3-phosphate; L-tryptophan and glyceraldehyde-3-phosphate-forming] (EC 4.2.1.20), encoded by O3Y_05455 or O3Y_05460.
- indole + D-glyceraldehyde 3-phosphate <-> (1S,2R)-1-C-(indol-3-yl)glycerol 3-phosphate(2-) in the intracellular. (1S,2R)-1-C-(indol-3-yl)glycerol 3-phosphate D-glyceraldehyde-3-phosphate-lyase (EC 4.1.2.8, 4.2.1.20), encoded by O3Y_05455.
- H(+) + 1-(2-carboxylatophenylamino)-1-deoxy-D-ribulose 5-phosphate(3-) <-> CO(2) + H2O + (1S,2R)-1-C-(indol-3-yl)glycerol 3-phosphate(2-) in the intracellular. 1-(2-Carboxyphenylamino)-1-deoxy-D-ribulose-5-phosphate carboxy-lyase(cyclizing) (EC 4.1.1.48), encoded by O3Y_05465.
- H(+) + prephenate <-> CO(2) + H2O + keto-phenylpyruvate in the intracellular. prephenate hydro-lyase (decarboxylating; phenylpyruvate-forming) (EC 1.3.1.12, 4.2.1.51, 4.2.1.91), encoded by O3Y_03295.
- H(+) + L-arogenate(1-) <-> CO(2) + H2O + L-phenylalanine in the intracellular. L-arogenate hydro-lyase (decarboxylating; L-phenylalanine-forming) (EC 4.2.1.51, 4.2.1.91), encoded by O3Y_03295.
- prephenate + NAD(+) <-> NADH(2-) + CO(2) + 3-(4-hydroxyphenyl)pyruvate in the intracellular. Prephenate:NAD+ oxidoreductase(decarboxylating) (EC 1.3.1.12, 1.3.1.43, 1.3.1.52), encoded by O3Y_03255.
- 2-oxoglutarate + L-tyrosine zwitterion <-> 3-(4-hydroxyphenyl)pyruvate + L-glutamate in the intracellular. L-tyrosine:2-oxoglutarate aminotransferase (EC 2.6.1.1, 2.6.1.5, 2.6.1.57, 2.6.1.9), encoded by O3Y_05285 or O3Y_06015.
- CO(2) + 3-(4-hydroxyphenyl)pyruvate + NADPH <-> NADP(+) + prephenate in the intracellular. Prephenate:NADP+ oxidoreductase(decarboxylating) (EC 1.3.1.13, 1.3.1.43), encoded by O3Y_03255.
- H(+) + NADPH + 3-Dehydroshikimate <-> NADP(+) + shikimate in the intracellular. Shikimate:NADP+ 3-oxidoreductase (EC 1.1.1.25, 1.1.1.282), encoded by O3Y_00260.
- H(+) + 3-phosphoshikimate + ADP <-> ATP + shikimate in the intracellular. ATP:shikimate 3-phosphotransferase (EC 2.7.1.71), encoded by O3Y_12590.
- 3-Dehydroshikimate + pyrroloquinoline quinol(3-) <-> pyrroloquinoline quinone + shikimate in the intracellular. Shikimate:pyrroloquinoline-quinone 3-oxidoreductase (EC 1.1.5.8, 1.1.99.25), encoded by O3Y_00260.
- H(+) + NADH(2-) + 3-Dehydroshikimate <-> shikimate + NAD(+) in the intracellular. shikimate:NAD+ 3-oxidoreductase (EC 1.1.1.-, 1.1.1.25, 1.1.1.282), encoded by O3Y_00260.
- H2O + NAD(+) + L-phenylalanine <-> H(+) + NADH(2-) + NH4(+) + keto-phenylpyruvate in the intracellular. L-phenylalanine:NAD+ oxidoreductase (deaminating) (EC 1.4.1.20, 1.4.1.9), encoded by O3Y_05285 or O3Y_06015.
- H(+) + anthranilate + H2O + pyruvate <-> NH4(+) + chorismate(2-) in the intracellular. chorismate pyruvate-lyase (amino-accepting; anthranilate-forming) (EC 4.1.3.27), encoded by O3Y_05475 or O3Y_05480.
- chorismate(2-) + phosphate <-> 5-O-(1-carboxylatovinyl)-3-phosphonatoshikimate in the intracellular. 5-O-(1-Carboxyvinyl)-3-phosphoshikimate phosphate-lyase (chorismate-forming) (EC 4.2.3.5), encoded by O3Y_10210.
- 3-phosphoshikimate + phosphoenolpyruvate <-> 5-O-(1-carboxylatovinyl)-3-phosphonatoshikimate + phosphate in the intracellular. Phosphoenolpyruvate:3-phosphoshikimate 5-O-(1-carboxyvinyl)-transferase (EC 2.5.1.19), encoded by O3Y_08410.
- H(+) + anthranilate + pyruvate + L-glutamate <-> chorismate(2-) + L-glutamine zwitterion in the intracellular. Chorismate pyruvate-lyase (amino-accepting) (EC 4.1.3.27), encoded by O3Y_05475 or O3Y_05480.
- chorismate(2-) <-> prephenate in the intracellular. Chorismate pyruvatemutase (EC 5.4.99.5), encoded by O3Y_03255 or O3Y_03295.
- oxaloacetate + L-arogenate(1-) <-> L-aspartate(1-) + prephenate in the intracellular. L-arogenate:2-oxoglutarate aminotransferase (EC 2.6.1.57, 2.6.1.78), encoded by O3Y_06015.
- 2-oxoglutarate + L-arogenate(1-) <-> prephenate + L-glutamate in the intracellular. L-arogenate:2-oxoglutarate aminotransferase (EC 2.6.1.79), encoded by O3Y_06015.
- 2-oxoglutarate + L-phenylalanine <-> keto-phenylpyruvate + L-glutamate in the intracellular. L-Phenylalanine:2-oxoglutarate aminotransferase (EC 2.6.1.1, 2.6.1.24, 2.6.1.42, 2.6.1.5, 2.6.1.57, 2.6.1.58, 2.6.1.60, 2.6.1.7, 2.6.1.9), encoded by O3Y_06015 or O3Y_05285.
- H2O + dioxygen + L-phenylalanine <-> NH4(+) + keto-phenylpyruvate + hydrogen peroxide in the intracellular. L-Phenylalanine:oxygen oxidoreductase (deaminating) (EC 1.4.3.2), encoded by O3Y_05285 or O3Y_06015.
- H(+) + H2O + dioxygen + L-tyrosine zwitterion <-> H(+) + NH4(+) + 3-(4-hydroxyphenyl)pyruvate + hydrogen peroxide in the intracellular. L-Tyrosine:oxygen oxidoreductase (deaminating) (EC 1.4.3.2), encoded by O3Y_05285 or O3Y_06015.
- pyruvate + L-tyrosine zwitterion <-> 3-(4-hydroxyphenyl)pyruvate + L-alanine zwitterion in the intracellular. L-tyrosine:pyruvate aminotransferase (EC 2.6.1.58), encoded by O3Y_05285 or O3Y_06015.
- pyruvate + L-phenylalanine <-> keto-phenylpyruvate + L-alanine zwitterion in the intracellular. L-phenylalanine:pyruvate aminotransferase (EC 2.6.1.58), encoded by O3Y_05285 or O3Y_06015.
- 5,6,7,8-tetrahydrobiopterin + dioxygen + L-phenylalanine <-> H2O + D-erythro-7,8-dihydrobiopterin + L-tyrosine zwitterion in the intracellular. L-Phenylalanine,tetrahydrobiopterin:oxygen oxidoreductase (4-hydroxylating) (EC 1.14.16.1), encoded by O3Y_17393.
- H2O + L-tryptophan zwitterion <-> indole + L-serine in the intracellular. L-serine hydro-lyase (adding indole; L-tryptophan-forming) (EC 4.2.1.122, 4.2.1.20), encoded by O3Y_05460 or O3Y_05455.
- H2O + D-erythrose 4-phosphate(2-) + phosphoenolpyruvate <-> 7-phospho-2-dehydro-3-deoxy-D-arabino-heptonate + phosphate in the intracellular. Phosphoenolpyruvate:D-erythrose-4-phosphate C-(1-carboxyvinyl)transferase (phosphate hydrolysing, 2-carboxy-2-oxoethyl-forming) (EC 2.5.1.54, 4.1.2.15), encoded by O3Y_03250 or O3Y_07315 or O3Y_18338.
- (-)-3-dehydroquinate + phosphate <-> 7-phospho-2-dehydro-3-deoxy-D-arabino-heptonate in the intracellular. 2-Dehydro-3-deoxy-D-arabino-heptonate 7-phosphate phosphate-lyase (cyclyzing) (EC 4.2.3.4, 4.6.1.3), encoded by O3Y_12585.
- anthranilate + 5-phosphoribosyl diphosphate <-> diphosphate(3-) + N-(5-phosphonato-beta-D-ribosyl)anthranilate in the intracellular. N-(5-Phospho-D-ribosyl)anthranilate:pyrophosphate phosphoribosyl-transferase (EC 2.4.2.18), encoded by O3Y_05470.
- N-(5-phosphonato-beta-D-ribosyl)anthranilate <-> 1-(2-carboxylatophenylamino)-1-deoxy-D-ribulose 5-phosphate(3-) in the intracellular. N-(5-Phospho-beta-D-ribosyl)anthranilate ketol-isomerase (EC 5.3.1.24), encoded by O3Y_05465.
- H2O + 3-Dehydroshikimate <-> (-)-3-dehydroquinate in the intracellular. 3-Dehydroquinate hydro-lyase (EC 4.2.1.10), encoded by O3Y_01380.